One subsystem of Path2Models BMID000000140886, a genome-scale metabolic model of Salmonella typhimurium (strain D23580): 32 reactions and 60 genes.
The model assigns no subsystems; reactions are grouped by the KEGG pathway of their KEGG reaction, so a group may be only a fragment of its pathway. Arrows are two-way because the pipeline did not curate directions.

reaction | equation | compartment | EC | gene rule | PMID
ATP:L-aspartate 4-phosphotransferase | ATP + L-aspartate(1-) <-> 4-phosphonato-L-aspartic acid(2-) + ADP | intracellular | 2.7.2.4 | STMMW_00011 or STMMW_40661 or STMMW_41691 or MetaCyc_GH9O_1_MONOMER or MetaCyc_GH9O_5072_MONOMER or MetaCyc_GH9O_5187_MONOMER | -
L-Aspartate-4-semialdehyde:NADP+ oxidoreductase (phosphorylating) | H(+) + 4-phosphonato-L-aspartic acid(2-) + NADPH <-> L-aspartate 4-semialdehyde + NADP(+) + phosphate | intracellular | 1.2.1.11 | STMMW_35281 or MetaCyc_GH9O_4384_MONOMER | -
L-Homoserine:NAD+ oxidoreductase | H(+) + NADH(2-) + L-aspartate 4-semialdehyde <-> L-homoserine zwitterion + NAD(+) | intracellular | 1.1.1.3 | STMMW_00011 or STMMW_40661 | -
ATP:L-homoserine O-phosphotransferase | H(+) + O-phosphonato-L-homoserine(2-) + ADP <-> ATP + L-homoserine zwitterion | intracellular | 2.7.1.39 | STMMW_00021 or MetaCyc_GH9O_2_MONOMER | -
L-homoserine:NADP+ oxidoreductase | H(+) + L-aspartate 4-semialdehyde + NADPH <-> L-homoserine zwitterion + NADP(+) | intracellular | 1.1.1.3 | STMMW_00011 or STMMW_40661 or MetaCyc_GH9O_1_MONOMER or MetaCyc_GH9O_5072_MONOMER | -
D-Glycerate:NADP+ 2-oxidoreductase | H(+) + 3-hydroxypyruvate + NADPH <-> D-glycerate + NADP(+) | intracellular | 1.1.1.79, 1.1.1.81, 1.1.1.92 | STMMW_11431 | -
ATP:(R)-glycerate 3-phosphotransferase | H(+) + 3-phospho-D-glycerate + ADP <-> D-glycerate + ATP | intracellular | 2.7.1.31 | STMMW_05931 or STMMW_29221 or STMMW_32471 or MetaCyc_GH9O_3032_MONOMER | -
D-Glycerate:NAD+ 2-oxidoreductase | H(+) + NADH(2-) + 3-hydroxypyruvate <-> D-glycerate + NAD(+) | intracellular | 1.1.1.26, 1.1.1.29, 1.1.1.79, 1.1.1.81 | STMMW_11431 | -
ATP:(R)-glycerate 2-phosphotransferase | H(+) + 2-phospho-D-glycerate + ADP <-> D-glycerate + ATP | intracellular | 2.7.1.165, 2.7.1.31 | MetaCyc_GH9O_4043_MONOMER | -
3-Phospho-D-glycerate:NAD+ 2-oxidoreductase | H(+) + NADH(2-) + 3-phospho-hydroxypyruvate <-> 3-phospho-D-glycerate + NAD(+) | intracellular | 1.1.1.95 | STMMW_30221 or MetaCyc_GH9O_3806_MONOMER | -
2-Phospho-D-glycerate 2,3-phosphomutase | 3-phospho-D-glycerate <-> 2-phospho-D-glycerate | intracellular | 5.4.2.1, 5.4.2.4 | STMMW_08241 or STMMW_36921 or STMMW_45281 or MetaCyc_GH9O_2747_MONOMER or MetaCyc_GH9O_4590_MONOMER or MetaCyc_GH9O_5752_MONOMER | -
L-threonine:NAD+ oxidoreductase | 2 H(+) + NADH(2-) + L-2-amino-3-oxobutanoate <-> L-threonine zwitterion + NAD(+) | intracellular | 1.1.1.103 | STMMW_36971 or MetaCyc_GH9O_4594_MONOMER | -
dihydrolipoylprotein:NAD+ oxidoreductase | H(+) + NADH(2-) + lipoylprotein <-> dihydrolipoylprotein + NAD(+) | intracellular | 1.8.1.4 | STMMW_01601 | -
S-aminomethyldihydrolipoylprotein:(6S)-tetrahydrofolate aminomethyltransferase (ammonia-forming) | NH4(+) + dihydrolipoylprotein + (6R)-5,10-methylenetetrahydrofolate <-> (6S)-5,6,7,8-tetrahydrofolate + S(8)-aminomethyldihydrolipoylprotein | intracellular | 2.1.2.10 | STMMW_30151 or STMMW_25721 | -
glycine:lipoylprotein oxidoreductase (decarboxylating and acceptor-aminomethylating) | CO(2) + S(8)-aminomethyldihydrolipoylprotein <-> glycine + lipoylprotein | intracellular | 1.4.4.2 | STMMW_30131 | -
L-Allothreonine acetaldehyde-lyase | glycine + acetaldehyde <-> L-allothreonine zwitterion | intracellular | 4.1.2.48, 4.1.2.49, 4.1.2.5 | STMMW_09471 | -
5,10-Methylenetetrahydrofolate:glycine hydroxymethyltransferase | (6R)-5,10-methylenetetrahydrofolate + H2O + glycine <-> L-serine + (6S)-5,6,7,8-tetrahydrofolate | intracellular | 2.1.2.1 | STMMW_25721 or STMMW_30151 or MetaCyc_GH9O_373_MONOMER or MetaCyc_GH9O_2587_MONOMER | -
O-phospho-L-serine phosphohydrolase | H2O + O-phospho-L-serine <-> L-serine + phosphate | intracellular | 3.1.3.2, 3.1.3.26, 3.1.3.3, 3.1.3.8 | STMMW_45211 or MetaCyc_GH9O_5745_MONOMER | -
L-serine ammonia-lyase | NH4(+) + pyruvate <-> L-serine | intracellular | 4.2.1.13, 4.3.1.15, 4.3.1.17, 4.3.1.19 | STMMW_18181 or STMMW_22281 or STMMW_29341 or STMMW_32401 or STMMW_32441 or STMMW_38801 | -
CDP-diacylglycerol:L-serine 3-phosphatidyltransferase | H(+) + CMP + 3-sn-phosphatidyl-L-serine <-> a CDP-diacylglycerol + L-serine | intracellular | 2.7.8.8 | STMMW_26721 or MetaCyc_GH9O_322_MONOMER | -
L-serine hydro-lyase [adding 1-C-(indol-3-yl)glycerol 3-phosphate; L-tryptophan and glyceraldehyde-3-phosphate-forming] | H2O + D-glyceraldehyde 3-phosphate + L-tryptophan zwitterion <-> L-serine + (1S,2R)-1-C-(indol-3-yl)glycerol 3-phosphate(2-) | intracellular | 4.2.1.20 | STMMW_17211 or STMMW_17221 or MetaCyc_GH9O_1516_MONOMER | -
L-Serine:glyoxylate aminotransferase | L-serine + glyoxylate <-> glycine + 3-hydroxypyruvate | intracellular | 2.6.1.45 | STMMW_25721 | -
L-threonine acetaldehyde-lyase (glycine-forming) | glycine + acetaldehyde <-> L-threonine zwitterion | intracellular | 4.1.2.48, 4.1.2.5 | STMMW_09471 or MetaCyc_GH9O_2587_MONOMER | -
L-threonine ammonia-lyase (2-oxobutanoate-forming) | NH4(+) + 2-oxobutanoate <-> L-threonine zwitterion | intracellular | 4.3.1.19 | STMMW_32441 or STMMW_38801 or MetaCyc_GH9O_4037_MONOMER or MetaCyc_GH9O_4840_MONOMER | -
O-phospho-L-homoserine phosphate-lyase (adding water;L-threonine-forming) | O-phosphonato-L-homoserine(2-) + H2O <-> L-threonine zwitterion + phosphate | intracellular | 4.2.3.1, 4.2.99.2 | STMMW_00031 or MetaCyc_GH9O_3_MONOMER | -
Acetyl-CoA:glycine C-acetyltransferase | H(+) + CoA + L-2-amino-3-oxobutanoate <-> acetyl-CoA(4-) + glycine | intracellular | 2.3.1.29, 2.3.1.37 | STMMW_36981 or MetaCyc_GH9O_4595_MONOMER | -
L-serine hydro-lyase (adding homocysteine; L-cystathionine-forming) | H2O + L-cystathionine dizwitterion <-> homocysteine zwitterion + L-serine | intracellular | 4.2.1.22 | MetaCyc_GH9O_512_MONOMER or MetaCyc_GH9O_524_MONOMER | -
Trimethylaminoacetate:L-homosysteine S-methyltransferase | homocysteine zwitterion + betaine <-> N,N-dimethylglycine zwitterion + L-methionine zwitterion | intracellular | 2.1.1.5 | STMMW_39361 or STMMW_41371 | -
3-Phosphoserine:2-oxoglutarate aminotransferase | 2-oxoglutarate + O-phospho-L-serine <-> 3-phospho-hydroxypyruvate + L-glutamate | intracellular | 2.6.1.52 | STMMW_09881 or MetaCyc_GH9O_2536_MONOMER | -
L-cystathionine cysteine-lyase (deaminating; 2-oxobutanoate-forming) | H2O + L-cystathionine dizwitterion <-> NH4(+) + 2-oxobutanoate + L-cysteine zwitterion | intracellular | 4.4.1.1 | MetaCyc_GH9O_524_MONOMER | -
D-serine ammonia-lyase | NH4(+) + pyruvate <-> D-serine zwitterion | intracellular | 4.3.1.18 | STMMW_37931 or MetaCyc_GH9O_4720_MONOMER | -
aminoacetone:oxygen oxidoreductase(deaminating) | NH4(+) + hydrogen peroxide + methylglyoxal <-> ammonioacetone + H2O + dioxygen | intracellular | 1.4.3.21, 1.4.3.4 | - | -

Subsystem: Glycine, serine and threonine metabolism